Biosynthesis of secondary metabolites - Periweissella cryptocerci
KEGG pathway wei01110
Organism: Periweissella cryptocerci (Prokaryotes > Bacteria > Bacilli > Periweissella)
Projected from a reference pathway through KEGG orthologs, so not all of it need apply to this organism.
Only part of this genome's gene assignments is listed here.
Class: Pathway map

## C10-C20 isoprenoid biosynthesis, bacteria (module M00364, complete in this genome)
1) Dimethylallyl diphosphate + Isopentenyl diphosphate <=> Geranyl diphosphate. Dimethylallyl diphosphate + Isopentenyl diphosphate <=> Diphosphate + Geranyl diphosphate (R01658, EC 2.5.1.1). Catalysed by geranylgeranyl diphosphate synthase, type II: EQG49_09925.
2) Geranyl diphosphate + Isopentenyl diphosphate <=> trans,trans-Farnesyl diphosphate. Geranyl diphosphate + Isopentenyl diphosphate <=> Diphosphate + trans,trans-Farnesyl diphosphate (R02003, EC 2.5.1.10). Catalysed by geranylgeranyl diphosphate synthase, type II: EQG49_09925.
3) trans,trans-Farnesyl diphosphate + Isopentenyl diphosphate <=> Geranylgeranyl diphosphate. trans,trans-Farnesyl diphosphate + Isopentenyl diphosphate <=> Diphosphate + Geranylgeranyl diphosphate (R02061, EC 2.5.1.29). Catalysed by geranylgeranyl diphosphate synthase, type II: EQG49_09925.

## Cysteine biosynthesis, serine => cysteine (module M00021, complete in this genome)
1) L-Serine <=> O-Acetyl-L-serine. L-Serine + Acetyl-CoA <=> O-Acetyl-L-serine + CoA (R00586, EC 2.3.1.30). Catalysed by serine O-acetyltransferase: EQG49_06755.
2) O-Acetyl-L-serine + Hydrogen sulfide <=> L-Cysteine. O-Acetyl-L-serine + Hydrogen sulfide <=> L-Cysteine + Acetate (R00897, EC 2.5.1.47). Catalysed by cysteine synthase: cysK (EQG49_06750).

## Lysine biosynthesis, DAP aminotransferase pathway, aspartate => lysine (module M00527, partly present)
1) L-Aspartate <=> 4-Phospho-L-aspartate. ATP + L-Aspartate <=> ADP + 4-Phospho-L-aspartate (R00480, EC 2.7.2.4). Catalysed by aspartate kinase: EQG49_04595, EQG49_11590.
2) 4-Phospho-L-aspartate <=> L-Aspartate 4-semialdehyde. L-Aspartate 4-semialdehyde + Orthophosphate + NADP+ <=> 4-Phospho-L-aspartate + NADPH + H+ (R02291, EC 1.2.1.11). Catalysed by aspartate-semialdehyde dehydrogenase: EQG49_11630.
3) L-Aspartate 4-semialdehyde <=> (2S,4S)-4-Hydroxy-2,3,4,5-tetrahydrodipicolinate. L-Aspartate 4-semialdehyde + Pyruvate <=> (2S,4S)-4-Hydroxy-2,3,4,5-tetrahydrodipicolinate + H2O (R10147, EC 4.3.3.7). Catalysed by 4-hydroxy-tetrahydrodipicolinate synthase: dapA (EQG49_11615).
4) (2S,4S)-4-Hydroxy-2,3,4,5-tetrahydrodipicolinate <=> 2,3,4,5-Tetrahydrodipicolinate. 2,3,4,5-Tetrahydrodipicolinate + NAD+ + H2O <=> (2S,4S)-4-Hydroxy-2,3,4,5-tetrahydrodipicolinate + NADH + H+ (R04198, EC 1.17.1.8). Catalysed by 4-hydroxy-tetrahydrodipicolinate reductase: EQG49_11620. Alternatively: 2,3,4,5-Tetrahydrodipicolinate + NADP+ + H2O <=> (2S,4S)-4-Hydroxy-2,3,4,5-tetrahydrodipicolinate + NADPH + H+ (R04199, EC 1.17.1.8). Catalysed by 4-hydroxy-tetrahydrodipicolinate reductase: EQG49_11620.
5) 2,3,4,5-Tetrahydrodipicolinate <=> LL-2,6-Diaminoheptanedioate. Reaction R07613.
6) LL-2,6-Diaminoheptanedioate <=> meso-2,6-Diaminoheptanedioate. Reaction R02735.
7) meso-2,6-Diaminoheptanedioate <=> L-Lysine. meso-2,6-Diaminoheptanedioate <=> L-Lysine + CO2 (R00451, EC 4.1.1.20). Catalysed by diaminopimelate decarboxylase: lysA (EQG49_11600).

## C5 isoprenoid biosynthesis, mevalonate pathway (module M00095, partly present)
1) Acetyl-CoA <=> Acetoacetyl-CoA. 2 Acetyl-CoA <=> CoA + Acetoacetyl-CoA (R00238, EC 2.3.1.9). Catalysed by acetyl-CoA C-acetyltransferase: EQG49_01355.
2) Acetoacetyl-CoA + Acetyl-CoA <=> (S)-3-Hydroxy-3-methylglutaryl-CoA. (S)-3-Hydroxy-3-methylglutaryl-CoA + CoA <=> Acetyl-CoA + H2O + Acetoacetyl-CoA (R01978, EC 2.3.3.10). Catalysed by hydroxymethylglutaryl-CoA synthase: EQG49_00895.
3) (S)-3-Hydroxy-3-methylglutaryl-CoA <=> (R)-Mevalonate. Reaction R02082.
4) (R)-Mevalonate <=> (R)-5-Phosphomevalonate. ATP + (R)-Mevalonate <=> ADP + (R)-5-Phosphomevalonate (R02245, EC 2.7.1.36). Catalysed by mevalonate kinase: mvk (EQG49_01860).
5) (R)-5-Phosphomevalonate <=> (R)-5-Diphosphomevalonate. ATP + (R)-5-Phosphomevalonate <=> ADP + (R)-5-Diphosphomevalonate (R03245, EC 2.7.4.2). Catalysed by phosphomevalonate kinase: EQG49_01870.
6) (R)-5-Diphosphomevalonate <=> Isopentenyl diphosphate. ATP + (R)-5-Diphosphomevalonate <=> ADP + Orthophosphate + Isopentenyl diphosphate + CO2 (R01121, EC 4.1.1.33). Catalysed by diphosphomevalonate decarboxylase: mvaD (EQG49_01865).
7) Isopentenyl diphosphate <=> Dimethylallyl diphosphate (R01123, EC 5.3.3.2). Catalysed by isopentenyl-diphosphate Delta-isomerase: EQG49_01875.

## Ornithine-ammonia cycle (module M00978, partly present)
1) Ammonia <=> L-Glutamine. ATP + L-Glutamate + Ammonia <=> ADP + Orthophosphate + L-Glutamine (R00253, EC 6.3.1.2). Catalysed by glutamine synthetase: glnA (EQG49_10855).
2) L-Glutamine <=> Carbamoyl phosphate. 2 ATP + L-Glutamine + HCO3- + H2O <=> 2 ADP + Orthophosphate + L-Glutamate + Carbamoyl phosphate (R00575, EC 6.3.5.5). Catalysed by carbamoyl-phosphate synthase large subunit: carB (EQG49_10155), EQG49_12380; carbamoyl-phosphate synthase small subunit: EQG49_10150, EQG49_12375.
3) Carbamoyl phosphate <=> L-Citrulline. Carbamoyl phosphate + L-Ornithine <=> Orthophosphate + L-Citrulline (R01398, EC 2.1.3.3). Catalysed by ornithine carbamoyltransferase: argF (EQG49_09160).
4) L-Citrulline <=> N-(L-Arginino)succinate. ATP + L-Citrulline + L-Aspartate <=> AMP + Diphosphate + N-(L-Arginino)succinate (R01954, EC 6.3.4.5). Catalysed by argininosuccinate synthase: EQG49_13040.
5) N-(L-Arginino)succinate <=> L-Arginine. N-(L-Arginino)succinate <=> Fumarate + L-Arginine (R01086, EC 4.3.2.1). Catalysed by argininosuccinate lyase: argH (EQG49_13045).
6) L-Arginine <=> CO2 + Ammonia. Reaction R13308.

## Threonine biosynthesis, aspartate => homoserine => threonine (module M00018, partly present)
1) L-Aspartate <=> 4-Phospho-L-aspartate. Reaction R00480 (EQG49_04595, EQG49_11590), as in step 1 of module M00527.
2) 4-Phospho-L-aspartate <=> L-Aspartate 4-semialdehyde. Reaction R02291 (EQG49_11630), as in step 2 of module M00527.
3) L-Aspartate 4-semialdehyde <=> L-Homoserine. L-Homoserine + NAD+ <=> L-Aspartate 4-semialdehyde + NADH + H+ (R01773, EC 1.1.1.3). Catalysed by homoserine dehydrogenase: EQG49_04645. Alternatively: L-Homoserine + NADP+ <=> L-Aspartate 4-semialdehyde + NADPH + H+ (R01775, EC 1.1.1.3). Catalysed by homoserine dehydrogenase: EQG49_04645.
4) L-Homoserine <=> O-Phospho-L-homoserine. Reaction R01771.
5) O-Phospho-L-homoserine <=> L-Threonine. Reaction R01466.

## Trehalose biosynthesis, D-glucose-1P => trehalose (module M00565, partly present)
1) D-Glucose 1-phosphate <=> ADP-glucose. ATP + D-Glucose 1-phosphate <=> Diphosphate + ADP-glucose (R00948, EC 2.7.7.27). Catalysed by glucose-1-phosphate adenylyltransferase: EQG49_07720, glgD (EQG49_07725).
2) ADP-glucose <=> Amylose. ADP-glucose + Amylose <=> ADP + Amylose (R02421, EC 2.4.1.21). Catalysed by starch synthase: glgA (EQG49_07730).
3) Amylose <=> Starch (R02110, EC 2.4.1.18). Catalysed by 1,4-alpha-glucan branching enzyme: glgB (EQG49_07715).
4) Starch <=> Maltodextrin. Reaction R11261.
5) Maltodextrin <=> 1-alpha-D-[(1->4)-alpha-D-Glucosyl](n-1)-alpha-D-glucopyranoside. Reaction R01824.
6) 1-alpha-D-[(1->4)-alpha-D-Glucosyl](n-1)-alpha-D-glucopyranoside <=> alpha,alpha-Trehalose. Reaction R11256.

## Further reactions
  (S)-3-Hydroxy-3-methylglutaryl-CoA <=> (R)-Mevalonate. (R)-Mevalonate + CoA + 2 NAD+ <=> (S)-3-Hydroxy-3-methylglutaryl-CoA + 2 NADH + 2 H+ (R02081, EC 1.1.1.88). Catalysed by hydroxymethylglutaryl-CoA reductase: EQG49_08110.
  Pyruvate <=> (S)-2-Acetolactate. (S)-2-Acetolactate + CO2 <=> 2 Pyruvate (R00226, EC 2.2.1.6). Catalysed by acetolactate synthase I/II/III large subunit: alsS (EQG49_06685).
  3-Methyl-2-oxobutanoic acid <=> L-Valine. L-Valine + 2-Oxoglutarate <=> 3-Methyl-2-oxobutanoic acid + L-Glutamate (R01214, EC 2.6.1.42). Catalysed by branched-chain amino acid aminotransferase: EQG49_08060.
  2-Oxobutanoate <=> (S)-2-Aceto-2-hydroxybutanoate. Pyruvate + 2-Oxobutanoate <=> (S)-2-Aceto-2-hydroxybutanoate + CO2 (R08648, EC 2.2.1.6). Catalysed by acetolactate synthase I/II/III large subunit: alsS.
  (S)-3-Methyl-2-oxopentanoic acid <=> L-Isoleucine. L-Isoleucine + 2-Oxoglutarate <=> (S)-3-Methyl-2-oxopentanoic acid + L-Glutamate (R02199, EC 2.6.1.42). Catalysed by branched-chain amino acid aminotransferase: EQG49_08060.
  2-Phosphoglycolate <=> Glycolate. 2-Phosphoglycolate + H2O <=> Glycolate + Orthophosphate (R01334, EC 3.1.3.18). Catalysed by phosphoglycolate phosphatase: EQG49_06995.
  Glycine <=> L-Serine. 5,10-Methylenetetrahydrofolate + Glycine + H2O <=> Tetrahydrofolate + L-Serine (R00945, EC 2.1.2.1). Catalysed by glycine hydroxymethyltransferase: EQG49_09740.
  Glycine <=> Ammonia. Glycine + Tetrahydrofolate + NAD+ <=> 5,10-Methylenetetrahydrofolate + Ammonia + CO2 + NADH + H+ (R01221, EC 1.4.1.27). Catalysed by dihydrolipoyl dehydrogenase: lpdA (EQG49_12050).
  GTP <=> 2,5-Diamino-6-(5-phospho-D-ribosylamino)pyrimidin-4(3H)-one. GTP + 4 H2O <=> Formate + 2,5-Diamino-6-(5-phospho-D-ribosylamino)pyrimidin-4(3H)-one + 2 Orthophosphate (R00425, EC 3.5.4.25). Catalysed by 3,4-dihydroxy 2-butanone 4-phosphate synthase / GTP cyclohydrolase II: ribB (EQG49_07030).
  5-Amino-6-(5'-phospho-D-ribitylamino)uracil <=> 5-Amino-6-(1-D-ribitylamino)uracil. 5-Amino-6-(5'-phospho-D-ribitylamino)uracil + H2O <=> 5-Amino-6-(1-D-ribitylamino)uracil + Orthophosphate (R07280, EC 3.1.3.104). Catalysed by 5-amino-6-(5-phospho-D-ribitylamino)uracil phosphatase: EQG49_01790.
  D-Ribulose 5-phosphate <=> L-3,4-Dihydroxybutan-2-one 4-phosphate. D-Ribulose 5-phosphate <=> L-3,4-Dihydroxybutan-2-one 4-phosphate + Formate (R07281, EC 4.1.99.12). Catalysed by 3,4-dihydroxy 2-butanone 4-phosphate synthase: ribB.
  Riboflavin <=> FMN. ATP + Riboflavin <=> ADP + FMN (R00549, EC 2.7.1.26). Catalysed by riboflavin kinase / FMN adenylyltransferase: ribF (EQG49_12100).
  FMN <=> FAD. ATP + FMN <=> Diphosphate + FAD (R00161, EC 2.7.7.2). Catalysed by riboflavin kinase / FMN adenylyltransferase: ribF.
  1,4-Dihydroxy-2-naphthoate + all-trans-Polyprenyl diphosphate <=> Demethylmenaquinol. all-trans-Polyprenyl diphosphate + 1,4-Dihydroxy-2-naphthoate <=> Demethylmenaquinol + Diphosphate + CO2 (R10757, EC 2.5.1.74). Catalysed by 1,4-dihydroxy-2-naphthoate polyprenyltransferase: EQG49_05420, EQG49_05615, EQG49_07375.
  Demethylmenaquinol <=> Menaquinol. Demethylmenaquinol + S-Adenosyl-L-methionine <=> Menaquinol + S-Adenosyl-L-homocysteine (R09736, EC 2.1.1.163). Catalysed by demethylmenaquinone methyltransferase / 2-methoxy-6-polyprenyl-1,4-benzoquinol methylase: ubiE (EQG49_01530).
  2-Methoxy-6-all-trans-polyprenyl-1,4-benzoquinol <=> 5-Methoxy-2-methyl-3-(all-trans-polyprenyl)benzene-1,4-diol. S-Adenosyl-L-methionine + 2-Methoxy-6-all-trans-polyprenyl-1,4-benzoquinol <=> S-Adenosyl-L-homocysteine + 5-Methoxy-2-methyl-3-(all-trans-polyprenyl)benzene-1,4-diol (R09737, EC 2.1.1.201). Catalysed by demethylmenaquinone methyltransferase / 2-methoxy-6-polyprenyl-1,4-benzoquinol methylase: ubiE.
  D-Fructose 6-phosphate <=> D-Mannose 6-phosphate. D-Mannose 6-phosphate <=> D-Fructose 6-phosphate (R00772, EC 5.3.1.8). Catalysed by mannose-6-phosphate isomerase: manA (EQG49_03805).
  4-(Cytidine 5'-diphospho)-2-C-methyl-D-erythritol <=> 2-Phospho-4-(cytidine 5'-diphospho)-2-C-methyl-D-erythritol. 4-(Cytidine 5'-diphospho)-2-C-methyl-D-erythritol + ATP <=> 2-Phospho-4-(cytidine 5'-diphospho)-2-C-methyl-D-erythritol + ADP (R05634, EC 2.7.1.148). Catalysed by 4-diphosphocytidyl-2-C-methyl-D-erythritol kinase: EQG49_07560.
  L-Methionine <=> S-Adenosyl-L-methionine. Orthophosphate + Diphosphate + S-Adenosyl-L-methionine <=> ATP + L-Methionine + H2O (R00177, EC 2.5.1.6). Catalysed by S-adenosylmethionine synthetase: EQG49_09430.
  2-Dehydropantoate <=> (R)-Pantoate. (R)-Pantoate + NADP+ <=> 2-Dehydropantoate + NADPH + H+ (R02472, EC 1.1.1.169). Catalysed by 2-dehydropantoate 2-reductase: EQG49_08675.
  L-Aspartate <=> beta-Alanine. L-Aspartate <=> beta-Alanine + CO2 (R00489, EC 4.1.1.15). Catalysed by glutamate decarboxylase: EQG49_07665.
  L-Glutamate + L-Cysteine => gamma-L-Glutamyl-L-cysteine. ATP + L-Glutamate + L-Cysteine <=> ADP + Orthophosphate + gamma-L-Glutamyl-L-cysteine (R00894, EC 6.3.2.2). Catalysed by glutamate---cysteine ligase: EQG49_07390.
  trans,trans-Farnesyl diphosphate <=> di-trans,poly-cis-Undecaprenyl diphosphate. trans,trans-Farnesyl diphosphate + 8 Isopentenyl diphosphate <=> di-trans,poly-cis-Undecaprenyl diphosphate + 8 Diphosphate (R06447, EC 2.5.1.31). Catalysed by undecaprenyl diphosphate synthase: EQG49_01755.
  Acyl-carrier protein + Malonyl-CoA <=> Malonyl-[acyl-carrier protein]. Malonyl-CoA + Acyl-carrier protein <=> CoA + Malonyl-[acyl-carrier protein] (R01626, EC 2.3.1.39). Catalysed by [acyl-carrier-protein] S-malonyltransferase: EQG49_01170.
  Acetyl-CoA <=> Malonyl-CoA. ATP + Acetyl-CoA + HCO3- <=> ADP + Orthophosphate + Malonyl-CoA (R00742, EC 6.4.1.2). Catalysed by acetyl-CoA carboxylase, biotin carboxylase subunit: EQG49_01145; acetyl-CoA carboxylase carboxyl transferase subunit alpha: EQG49_01135; acetyl-CoA carboxylase carboxyl transferase subunit beta: EQG49_01140.
  Acetaldehyde <=> Acetate. Acetaldehyde + NAD+ + H2O <=> Acetate + NADH + H+ (R00710, EC 1.2.1.3). Catalysed by aldehyde dehydrogenase (NAD+): EQG49_10440.
  Malonyl-CoA <=> Dodecanoyl-[acyl-carrier protein]. Malonyl-CoA + Acetyl-CoA <=> Dodecanoyl-[acyl-carrier protein] (R11671). Catalysed by 3-oxoacyl-[acyl-carrier protein] reductase: EQG49_01165, EQG49_05730; [acyl-carrier-protein] S-malonyltransferase: EQG49_01170.
  Oxaloacetate <=> Phosphoenolpyruvate. ATP + Oxaloacetate <=> ADP + Phosphoenolpyruvate + CO2 (R00341, EC 4.1.1.49). Catalysed by phosphoenolpyruvate carboxykinase (ATP): EQG49_08220.
  Pyruvate <=> Phosphoenolpyruvate. ATP + Pyruvate <=> ADP + Phosphoenolpyruvate (R00200, EC 2.7.1.40). Catalysed by pyruvate kinase: pyk (EQG49_11400).
  Pyruvate <=> Acetyl-CoA. Pyruvate + CoA + NAD+ <=> Acetyl-CoA + CO2 + NADH + H+ (R00209, EC 1.2.1.104). Catalysed by pyruvate dehydrogenase E1 component subunit alpha: pdhA (EQG49_12035); pyruvate dehydrogenase E1 component subunit beta: EQG49_12040; dihydrolipoyl dehydrogenase: lpdA; pyruvate dehydrogenase E2 component (dihydrolipoyllysine-residue acetyltransferase): EQG49_12045.
  Dimethylallyl diphosphate <=> tRNA containing 6-isopentenyladenosine. Dimethylallyl diphosphate + tRNA adenine <=> Diphosphate + tRNA containing 6-isopentenyladenosine (R01122, EC 2.5.1.75). Catalysed by tRNA dimethylallyltransferase: miaA (EQG49_10845).
  Menaquinone <=> Menaquinol. Menaquinone + H+ + NADH <=> Menaquinol + NAD+ (R02964, EC 1.6.5.2). Catalysed by NAD(P)H dehydrogenase (quinone): EQG49_03275, EQG49_10595.
  Phylloquinol <=> Phylloquinone. Phylloquinone + NADH + H+ <=> Phylloquinol + NAD+ (R03816, EC 1.6.5.2). Catalysed by NAD(P)H dehydrogenase (quinone): EQG49_03275, EQG49_10595.
  (S)-2-Acetolactate <=> (R)-Acetoin. (S)-2-Acetolactate <=> (R)-Acetoin + CO2 (R02948, EC 4.1.1.5). Catalysed by acetolactate decarboxylase: budA (EQG49_06690).
  Diacetyl <=> (S)-Acetoin. Diacetyl + NADH + H+ <=> (S)-Acetoin + NAD+ (R09078, EC 1.1.1.304). Catalysed by meso-butanediol dehydrogenase / (S,S)-butanediol dehydrogenase / diacetyl reductase: EQG49_07255.
  2-Oxoglutarate <=> Succinyl-CoA. 2-Oxoglutarate + CoA + NAD+ <=> Succinyl-CoA + CO2 + NADH + H+ (R08549, EC 1.2.1.105). Catalysed by dihydrolipoyl dehydrogenase: lpdA.
  3-Phospho-D-glycerate <=> 3-Phospho-D-glyceroyl phosphate. ATP + 3-Phospho-D-glycerate <=> ADP + 3-Phospho-D-glyceroyl phosphate (R01512, EC 2.7.2.3). Catalysed by phosphoglycerate kinase: EQG49_09180.
  L-Cystathionine <=> L-Homocysteine. L-Cystathionine + H2O <=> L-Homocysteine + Ammonia + Pyruvate (R01286, EC 4.4.1.13). Catalysed by cysteine-S-conjugate beta-lyase: EQG49_00760, EQG49_04480.
  2-Oxo-5-methylthiopentanoic acid <=> Homomethionine. 2-Oxo-5-methylthiopentanoic acid + L-Amino acid <=> Homomethionine + 2-Oxo acid (R08622, EC 2.6.1.-). Catalysed by branched-chain amino acid aminotransferase: EQG49_08060.
  D-Glycerate <=> 2-Phospho-D-glycerate. D-Glycerate + ATP <=> 2-Phospho-D-glycerate + ADP (R08572, EC 2.7.1.165). Catalysed by glycerate 2-kinase: EQG49_01460.
  2-Phospho-D-glycerate <=> Phosphoenolpyruvate. 2-Phospho-D-glycerate <=> Phosphoenolpyruvate + H2O (R00658, EC 4.2.1.11). Catalysed by enolase 1/2/3: EQG49_09220.
  2-Phospho-D-glycerate <=> 3-Phospho-D-glycerate (R01518, EC 5.4.2.11). Catalysed by 2,3-bisphosphoglycerate-dependent phosphoglycerate mutase: EQG49_05640, EQG49_08080.
  Ammonia <=> Carbamoyl phosphate. ATP + Ammonia + HCO3- <=> ADP + Carbamoyl phosphate + H2O (R00150, EC 2.7.2.2). Catalysed by carbamate kinase: arcC (EQG49_09170).
  Ammonia <=> L-Glutamine. L-Glutamine + H2O <=> L-Glutamate + Ammonia (R00256, EC 3.5.1.2, 6.3.5.5). Catalysed by carbamoyl-phosphate synthase large subunit: carB, EQG49_12380; carbamoyl-phosphate synthase small subunit: EQG49_10150, EQG49_12375; phosphoribosylformylglycinamidine synthase subunit PurQ / glutaminase: purQ (EQG49_02990).
  L-Proline <=> (S)-1-Pyrroline-5-carboxylate. L-Proline + NAD+ <=> (S)-1-Pyrroline-5-carboxylate + NADH + H+ (R01248, EC 1.5.1.2). Catalysed by pyrroline-5-carboxylate reductase: proC (EQG49_04915).
  L-Proline <=> (S)-1-Pyrroline-5-carboxylate. L-Proline + NADP+ <=> (S)-1-Pyrroline-5-carboxylate + NADPH + H+ (R01251, EC 1.5.1.2). Catalysed by pyrroline-5-carboxylate reductase: proC.
  ATP + Glycerol <=> ADP + sn-Glycerol 3-phosphate (R00847, EC 2.7.1.30). Catalysed by glycerol kinase: glpK (EQG49_06260), glpK (EQG49_13110).
  Links Glycerol and Glycerone. Glycerol + NAD+ <=> Glycerone + NADH + H+ (R01034, EC 1.1.1.6). Catalysed by glycerol dehydrogenase: EQG49_01390.
  Links D-Glyceraldehyde and D-Glycerate. D-Glyceraldehyde + NAD+ + H2O <=> D-Glycerate + NADH + H+ (R01752, EC 1.2.1.3). Catalysed by aldehyde dehydrogenase (NAD+): EQG49_10440.
  Phosphatidate <=> CDP-diacylglycerol. CTP + Phosphatidate <=> Diphosphate + CDP-diacylglycerol (R01799, EC 2.7.7.41). Catalysed by phosphatidate cytidylyltransferase: EQG49_01750.
  Phosphatidate <=> 1-Acyl-sn-glycerol 3-phosphate. Phosphatidate + CoA <=> 1-Acyl-sn-glycerol 3-phosphate + Acyl-CoA (R02241, EC 2.3.1.51). Catalysed by 1-acyl-sn-glycerol-3-phosphate acyltransferase: EQG49_02080.
  1,2-Diacyl-sn-glycerol <=> Phosphatidate. ATP + 1,2-Diacyl-sn-glycerol <=> ADP + Phosphatidate (R02240, EC 2.7.1.107). Catalysed by diacylglycerol kinase (ATP): EQG49_03295.
  ADP <=> ATP. ATP + NDP <=> ADP + Nucleoside triphosphate (R00331, EC 2.7.4.6). Catalysed by nucleoside-diphosphate kinase: EQG49_01075.
  sn-Glycerol 3-phosphate <=> Glycerone phosphate. sn-Glycerol 3-phosphate + NAD+ <=> Glycerone phosphate + NADH + H+ (R00842, EC 1.1.1.94). Catalysed by glycerol-3-phosphate dehydrogenase (NAD(P)+): EQG49_05175.
  sn-Glycerol 3-phosphate <=> Glycerone phosphate. sn-Glycerol 3-phosphate + NADP+ <=> Glycerone phosphate + NADPH + H+ (R00844, EC 1.1.1.94). Catalysed by glycerol-3-phosphate dehydrogenase (NAD(P)+): EQG49_05175.
  sn-Glycerol 3-phosphate <=> 1-Acyl-sn-glycerol 3-phosphate. Acyl phosphate + sn-Glycerol 3-phosphate <=> 1-Acyl-sn-glycerol 3-phosphate + Orthophosphate (R12241, EC 2.3.1.275). Catalysed by acyl phosphate:glycerol-3-phosphate acyltransferase: plsY (EQG49_12025).
  D-Ribulose 5-phosphate <=> D-Xylulose 5-phosphate (R01529, EC 5.1.3.1). Catalysed by ribulose-phosphate 3-epimerase: EQG49_11465.
  2-Polyprenyl-6-methoxy-1,4-benzoquinone <=> 2-Polyprenyl-3-methyl-6-methoxy-1,4-benzoquinone. 2-Polyprenyl-6-methoxy-1,4-benzoquinone + S-Adenosyl-L-methionine <=> 2-Polyprenyl-3-methyl-6-methoxy-1,4-benzoquinone + S-Adenosyl-L-homocysteine (R08774). Catalysed by demethylmenaquinone methyltransferase / 2-methoxy-6-polyprenyl-1,4-benzoquinol methylase: ubiE.
  D-Fructose 1,6-bisphosphate <=> Glycerone phosphate + D-Glyceraldehyde 3-phosphate (R01068, EC 4.1.2.13). Catalysed by fructose-bisphosphate aldolase, class II: fba (EQG49_11905).
  D-Glyceraldehyde 3-phosphate <=> Glycerone phosphate (R01015, EC 5.3.1.1). Catalysed by triosephosphate isomerase (TIM): EQG49_09215.
  D-Glyceraldehyde 3-phosphate <=> 3-Phospho-D-glyceroyl phosphate. D-Glyceraldehyde 3-phosphate + Orthophosphate + NAD+ <=> 3-Phospho-D-glyceroyl phosphate + NADH + H+ (R01061, EC 1.2.1.12). Catalysed by glyceraldehyde 3-phosphate dehydrogenase (phosphorylating): gap (EQG49_09175).
  D-Glyceraldehyde 3-phosphate + D-Fructose 6-phosphate <=> D-Erythrose 4-phosphate + D-Xylulose 5-phosphate. D-Fructose 6-phosphate + D-Glyceraldehyde 3-phosphate <=> D-Erythrose 4-phosphate + D-Xylulose 5-phosphate (R01067, EC 2.2.1.1). Catalysed by transketolase: tkt (EQG49_01330).
  D-Glyceraldehyde 3-phosphate + Sedoheptulose 7-phosphate <=> D-Xylulose 5-phosphate + D-Ribose 5-phosphate. Sedoheptulose 7-phosphate + D-Glyceraldehyde 3-phosphate <=> D-Ribose 5-phosphate + D-Xylulose 5-phosphate (R01641, EC 2.2.1.1). Catalysed by transketolase: tkt.
  D-Ribose 5-phosphate <=> 5-Phospho-alpha-D-ribose 1-diphosphate. ATP + D-Ribose 5-phosphate <=> AMP + 5-Phospho-alpha-D-ribose 1-diphosphate (R01049, EC 2.7.6.1). Catalysed by ribose-phosphate pyrophosphokinase: EQG49_02000, EQG49_08015.
  D-Ribose 5-phosphate <=> D-Ribulose 5-phosphate (R01056, EC 5.3.1.6). Catalysed by ribose 5-phosphate isomerase A: rpiA (EQG49_04825).
  2-Oxoadipate <=> Glutaryl-CoA. 2-Oxoadipate + CoA + NAD+ <=> Glutaryl-CoA + CO2 + NADH + H+ (R01933, EC 1.2.1.-). Catalysed by dihydrolipoyl dehydrogenase: lpdA.
  2,3,4,5-Tetrahydrodipicolinate <=> N-Acetyl-L-2-amino-6-oxopimelate. 2,3,4,5-Tetrahydrodipicolinate + Acetyl-CoA + H2O <=> N-Acetyl-L-2-amino-6-oxopimelate + CoA (R04364, EC 2.3.1.89). Catalysed by tetrahydrodipicolinate N-acetyltransferase: dapD (EQG49_11605).
  D-Glucose 1-phosphate <=> alpha-D-Glucose 6-phosphate (R00959, EC 5.4.2.2). Catalysed by phosphoglucomutase: EQG49_05135.
  alpha-D-Glucose 6-phosphate <=> beta-D-Glucose 6-phosphate (R02739, EC 5.3.1.9). Catalysed by glucose-6-phosphate isomerase: EQG49_09050.
  beta-D-Glucose 6-phosphate <=> D-Glucono-1,5-lactone 6-phosphate. beta-D-Glucose 6-phosphate + NADP+ <=> D-Glucono-1,5-lactone 6-phosphate + NADPH + H+ (R02736, EC 1.1.1.363, 1.1.1.49). Catalysed by glucose-6-phosphate 1-dehydrogenase: EQG49_06275.
  D-Glucono-1,5-lactone 6-phosphate <=> 6-Phospho-D-gluconate. D-Glucono-1,5-lactone 6-phosphate + H2O <=> 6-Phospho-D-gluconate (R02035, EC 3.1.1.31). Catalysed by 6-phosphogluconolactonase: EQG49_03130.
  6-Phospho-D-gluconate <=> D-Ribulose 5-phosphate. 6-Phospho-D-gluconate + NADP+ <=> D-Ribulose 5-phosphate + CO2 + NADPH + H+ (R01528, EC 1.1.1.44). Catalysed by 6-phosphogluconate dehydrogenase: gndA (EQG49_07230), gnd (EQG49_08230).
  6-Phospho-D-gluconate <=> D-Ribulose 5-phosphate. 6-Phospho-D-gluconate + NAD+ <=> D-Ribulose 5-phosphate + CO2 + NADH + H+ (R10221, EC 1.1.1.343). Catalysed by 6-phosphogluconate dehydrogenase: gndA, gnd.
  beta-D-Glucose 6-phosphate <=> D-Glucono-1,5-lactone 6-phosphate. beta-D-Glucose 6-phosphate + NAD+ <=> D-Glucono-1,5-lactone 6-phosphate + NADH + H+ (R10907, EC 1.1.1.363). Catalysed by glucose-6-phosphate 1-dehydrogenase: EQG49_06275.
  alpha-D-Glucose 6-phosphate <=> beta-D-Fructose 6-phosphate (R02740, EC 5.3.1.9). Catalysed by glucose-6-phosphate isomerase: EQG49_09050.
  alpha-D-Glucose 6-phosphate <=> D-Fructose 6-phosphate (R13199, EC 5.3.1.9). Catalysed by glucose-6-phosphate isomerase: EQG49_09050.
  D-Glucose 1-phosphate <=> D-Glucose 6-phosphate (R08639, EC 5.4.2.2). Catalysed by phosphoglucomutase: EQG49_05135.
  D-Glucose 6-phosphate <=> D-Glucose. ATP + D-Glucose <=> ADP + D-Glucose 6-phosphate (R00299, EC 2.7.1.2). Catalysed by glucokinase: EQG49_02035.
  D-Gluconic acid <=> 6-Phospho-D-gluconate. ATP + D-Gluconic acid <=> ADP + 6-Phospho-D-gluconate (R01737, EC 2.7.1.12). Catalysed by gluconokinase: gntK (EQG49_10985).
  D-Glucose 6-phosphate <=> D-Fructose 6-phosphate (R00771, EC 5.3.1.9). Catalysed by glucose-6-phosphate isomerase: EQG49_09050.
  1D-myo-Inositol 3-phosphate <=> myo-Inositol. 1D-myo-Inositol 3-phosphate + H2O <=> myo-Inositol + Orthophosphate (R01187, EC 3.1.3.25). Catalysed by myo-inositol-1(or 4)-monophosphatase: EQG49_12280.
  Starch <=> D-Glucose 1-phosphate. Starch + Orthophosphate <=> Amylose + D-Glucose 1-phosphate (R02111, EC 2.4.1.1). Catalysed by glycogen phosphorylase: EQG49_07735; pullulanase: pulA (EQG49_00055).
  Starch <=> Maltose + Dextrin. Starch <=> Dextrin + Maltose (R02112, EC 3.2.1.133). Catalysed by cyclomaltodextrinase / maltogenic alpha-amylase / neopullulanase: EQG49_02610.
  Maltodextrin <=> Maltose. Maltodextrin + H2O <=> Maltose (R11262, EC 3.2.1.133). Catalysed by cyclomaltodextrinase / maltogenic alpha-amylase / neopullulanase: EQG49_02610.
  L-Homoserine <=> O-Succinyl-L-homoserine. Succinyl-CoA + L-Homoserine <=> CoA + O-Succinyl-L-homoserine (R01777, EC 2.3.1.46). Catalysed by homoserine O-succinyltransferase/O-acetyltransferase: EQG49_04640.
  O-Succinyl-L-homoserine <=> Succinate + L-Cystathionine. O-Succinyl-L-homoserine + L-Cysteine <=> L-Cystathionine + Succinate (R03260, EC 2.5.1.48). Catalysed by cystathionine gamma-synthase: EQG49_04635.
  Penicillin <=> Penicilloic acid. Penicillin + H2O <=> Penicilloic acid (R06363, EC 3.5.2.6). Catalysed by beta-lactamase class A: EQG49_04055, EQG49_05705.
  Aminofructose 6-phosphate <=> Iminoerythrose 4-phosphate. Aminofructose 6-phosphate + D-Ribose 5-phosphate <=> Iminoerythrose 4-phosphate + Sedoheptulose 7-phosphate (R06590, EC 2.2.1.1). Catalysed by transketolase: tkt.
  AMP <=> ADP. ATP + AMP <=> 2 ADP (R00127, EC 2.7.4.3). Catalysed by adenylate kinase: EQG49_05810.
  IMP <=> 1-(5'-Phosphoribosyl)-5-formamido-4-imidazolecarboxamide. IMP + H2O <=> 1-(5'-Phosphoribosyl)-5-formamido-4-imidazolecarboxamide (R01127, EC 3.5.4.10). Catalysed by phosphoribosylaminoimidazolecarboxamide formyltransferase / IMP cyclohydrolase: purH (EQG49_02965).
  IMP <=> Xanthosine 5'-phosphate. IMP + NAD+ + H2O <=> Xanthosine 5'-phosphate + NADH + H+ (R01130, EC 1.1.1.205). Catalysed by IMP dehydrogenase: EQG49_05645.
  Xanthosine 5'-phosphate <=> Xanthine. Xanthosine 5'-phosphate + Diphosphate <=> Xanthine + 5-Phospho-alpha-D-ribose 1-diphosphate (R02142, EC 2.4.2.22, 2.4.2.8). Catalysed by hypoxanthine phosphoribosyltransferase: EQG49_02130, hpt (EQG49_05045); xanthine phosphoribosyltransferase: EQG49_05440.
  Xanthosine 5'-phosphate <=> Xanthosine. Xanthosine 5'-phosphate + H2O <=> Xanthosine + Orthophosphate (R02719, EC 3.1.3.5). Catalysed by 5'-nucleotidase: EQG49_06470, EQG49_11910.
  L-Asparagine <=> L-Aspartate. L-Asparagine + H2O <=> L-Aspartate + Ammonia (R00485, EC 3.5.1.1). Catalysed by L-asparaginase: EQG49_12185.
  (S)-Lactate <=> Pyruvate. (S)-Lactate + NAD+ <=> Pyruvate + NADH + H+ (R00703, EC 1.1.1.27). Catalysed by L-lactate dehydrogenase: EQG49_12550.
  Ethanol <=> Acetaldehyde. Ethanol + NAD+ <=> Acetaldehyde + NADH + H+ (R00754, EC 1.1.1.1). Catalysed by acetaldehyde dehydrogenase / alcohol dehydrogenase: adhE (EQG49_09640); alcohol dehydrogenase, propanol-preferring: adhP (EQG49_08100).
  5-Phosphoribosylamine <=> 5-Phospho-alpha-D-ribose 1-diphosphate. 5-Phosphoribosylamine + Diphosphate + L-Glutamate <=> L-Glutamine + 5-Phospho-alpha-D-ribose 1-diphosphate + H2O (R01072, EC 2.4.2.14). Catalysed by amidophosphoribosyltransferase: EQG49_02980.
  L-Leucine <=> 4-Methyl-2-oxopentanoate. L-Leucine + 2-Oxoglutarate <=> 4-Methyl-2-oxopentanoate + L-Glutamate (R01090, EC 2.6.1.42). Catalysed by branched-chain amino acid aminotransferase: EQG49_08060.
  alpha-D-Glucose <=> beta-D-Glucose (R01602, EC 5.1.3.3). Catalysed by aldose 1-epimerase: EQG49_07640, EQG49_09855.
  beta-D-Glucose <=> beta-D-Glucose 6-phosphate. ATP + beta-D-Glucose <=> ADP + beta-D-Glucose 6-phosphate (R01600, EC 2.7.1.2). Catalysed by glucokinase: EQG49_02035.
  Apo-[acyl-carrier protein] <=> Acyl-carrier protein. CoA + Apo-[acyl-carrier protein] <=> Adenosine 3',5'-bisphosphate + Acyl-carrier protein (R01625, EC 2.7.8.7). Catalysed by holo-[acyl-carrier protein] synthase: EQG49_08440.
  alpha-D-Glucose <=> alpha-D-Glucose 6-phosphate. ATP + alpha-D-Glucose <=> ADP + alpha-D-Glucose 6-phosphate (R01786, EC 2.7.1.2). Catalysed by glucokinase: EQG49_02035.
  N6-Acetyl-LL-2,6-diaminoheptanedioate <=> LL-2,6-Diaminoheptanedioate. N6-Acetyl-LL-2,6-diaminoheptanedioate + H2O <=> Acetate + LL-2,6-Diaminoheptanedioate (R02733, EC 3.5.1.47). Catalysed by N-acetyldiaminopimelate deacetylase: EQG49_11610.
  (R,R)-Butane-2,3-diol <=> (R)-Acetoin. (R,R)-Butane-2,3-diol + NAD+ <=> (R)-Acetoin + NADH + H+ (R02946, EC 1.1.1.4). Catalysed by meso-butanediol dehydrogenase / (S,S)-butanediol dehydrogenase / diacetyl reductase: EQG49_07255.
  (S,S)-Butane-2,3-diol <=> (S)-Acetoin. (S,S)-Butane-2,3-diol + NAD+ <=> (S)-Acetoin + NADH + H+ (R03707, EC 1.1.1.76). Catalysed by meso-butanediol dehydrogenase / (S,S)-butanediol dehydrogenase / diacetyl reductase: EQG49_07255.
  5-Phosphoribosylamine <=> 5'-Phosphoribosylglycinamide. ATP + 5-Phosphoribosylamine + Glycine <=> ADP + Orthophosphate + 5'-Phosphoribosylglycinamide (R04144, EC 6.3.4.13). Catalysed by phosphoribosylamine---glycine ligase: purD (EQG49_02960).
  5'-Phosphoribosylglycinamide <=> 5'-Phosphoribosyl-N-formylglycinamide. 10-Formyltetrahydrofolate + 5'-Phosphoribosylglycinamide <=> Tetrahydrofolate + 5'-Phosphoribosyl-N-formylglycinamide (R04325, EC 2.1.2.2). Catalysed by phosphoribosylglycinamide formyltransferase 1: purN (EQG49_02970).
  5'-Phosphoribosyl-N-formylglycinamide <=> 2-(Formamido)-N1-(5'-phosphoribosyl)acetamidine. ATP + 5'-Phosphoribosyl-N-formylglycinamide + L-Glutamine + H2O <=> ADP + Orthophosphate + 2-(Formamido)-N1-(5'-phosphoribosyl)acetamidine + L-Glutamate (R04463, EC 6.3.5.3). Catalysed by phosphoribosylformylglycinamidine synthase subunit PurS: purS (EQG49_02995); phosphoribosylformylglycinamidine synthase subunit PurQ / glutaminase: purQ; phosphoribosylformylglycinamidine synthase subunit PurL: purL (EQG49_02985).
  2-(Formamido)-N1-(5'-phosphoribosyl)acetamidine <=> Aminoimidazole ribotide. ATP + 2-(Formamido)-N1-(5'-phosphoribosyl)acetamidine <=> ADP + Orthophosphate + Aminoimidazole ribotide (R04208, EC 6.3.3.1). Catalysed by phosphoribosylformylglycinamidine cyclo-ligase: EQG49_02975.
  Aminoimidazole ribotide <=> 5-Carboxyamino-1-(5-phospho-D-ribosyl)imidazole. ATP + Aminoimidazole ribotide + HCO3- <=> ADP + Orthophosphate + 5-Carboxyamino-1-(5-phospho-D-ribosyl)imidazole (R07404, EC 6.3.4.18). Catalysed by 5-(carboxyamino)imidazole ribonucleotide synthase: purK (EQG49_03005), EQG49_04855.
  5-Carboxyamino-1-(5-phospho-D-ribosyl)imidazole <=> 1-(5-Phospho-D-ribosyl)-5-amino-4-imidazolecarboxylate (R07405, EC 5.4.99.18). Catalysed by 5-(carboxyamino)imidazole ribonucleotide mutase: purE (EQG49_03010).
  1-(5-Phospho-D-ribosyl)-5-amino-4-imidazolecarboxylate <=> 1-(5'-Phosphoribosyl)-5-amino-4-(N-succinocarboxamide)-imidazole. ATP + 1-(5-Phospho-D-ribosyl)-5-amino-4-imidazolecarboxylate + L-Aspartate <=> ADP + Orthophosphate + 1-(5'-Phosphoribosyl)-5-amino-4-(N-succinocarboxamide)-imidazole (R04591, EC 6.3.2.6). Catalysed by phosphoribosylaminoimidazole-succinocarboxamide synthase: EQG49_03000.
  1-(5'-Phosphoribosyl)-5-amino-4-(N-succinocarboxamide)-imidazole <=> 1-(5'-Phosphoribosyl)-5-amino-4-imidazolecarboxamide. 1-(5'-Phosphoribosyl)-5-amino-4-(N-succinocarboxamide)-imidazole <=> Fumarate + 1-(5'-Phosphoribosyl)-5-amino-4-imidazolecarboxamide (R04559, EC 4.3.2.2). Catalysed by adenylosuccinate lyase: purB (EQG49_02135).
  1-(5'-Phosphoribosyl)-5-amino-4-imidazolecarboxamide <=> 1-(5'-Phosphoribosyl)-5-formamido-4-imidazolecarboxamide. 10-Formyltetrahydrofolate + 1-(5'-Phosphoribosyl)-5-amino-4-imidazolecarboxamide <=> Tetrahydrofolate + 1-(5'-Phosphoribosyl)-5-formamido-4-imidazolecarboxamide (R04560, EC 2.1.2.3). Catalysed by phosphoribosylaminoimidazolecarboxamide formyltransferase / IMP cyclohydrolase: purH.
  N6-Acetyl-LL-2,6-diaminoheptanedioate <=> N-Acetyl-L-2-amino-6-oxopimelate. N6-Acetyl-LL-2,6-diaminoheptanedioate + 2-Oxoglutarate <=> N-Acetyl-L-2-amino-6-oxopimelate + L-Glutamate (R04467, EC 2.6.1.-). Catalysed by aminotransferase: EQG49_11625.
  2-Octaprenyl-6-methoxy-1,4-benzoquinone <=> 2-Octaprenyl-3-methyl-6-methoxy-1,4-benzoquinone. 2-Octaprenyl-6-methoxy-1,4-benzoquinone + S-Adenosyl-L-methionine <=> 2-Octaprenyl-3-methyl-6-methoxy-1,4-benzoquinone + S-Adenosyl-L-homocysteine (R04990). Catalysed by demethylmenaquinone methyltransferase / 2-methoxy-6-polyprenyl-1,4-benzoquinol methylase: ubiE.
  meso-2,3-Butanediol <=> (R)-Acetoin. meso-2,3-Butanediol + NAD+ <=> (R)-Acetoin + NADH + H+ (R10505, EC 1.1.1.-). Catalysed by meso-butanediol dehydrogenase / (S,S)-butanediol dehydrogenase / diacetyl reductase: EQG49_07255.
  UDP-glucose <=> D-Glucose 1-phosphate. UTP + D-Glucose 1-phosphate <=> Diphosphate + UDP-glucose (R00289, EC 2.7.7.9). Catalysed by UTP--glucose-1-phosphate uridylyltransferase: galU (EQG49_05170).
  D-Fructose <=> D-Fructose 6-phosphate. ATP + D-Fructose <=> ADP + D-Fructose 6-phosphate (R00760, EC 2.7.1.4). Catalysed by fructokinase: EQG49_03990, EQG49_08325.
  Enzyme N6-(dihydrolipoyl)lysine + NAD+ <=> Enzyme N6-(lipoyl)lysine + NADH + H+ (R07618, EC 1.8.1.4). Catalysed by dihydrolipoyl dehydrogenase: lpdA.
  Sinigrin-6-phosphate + H2O <=> Allyl isothiocyanate + Sulfate + D-Glucose 6-phosphate (R13792, EC 3.2.1.86). Catalysed by 6-phospho-beta-glucosidase: EQG49_08320, EQG49_08330, EQG49_11340.

## Other genes on the map
  plsX (EQG49_11495): phosphate acyltransferase PlsX [K03621; EC 2.3.1.274]
  EQG49_03640: hypothetical protein [K12251; EC 3.5.1.53]

## Modules complete in this genome
  Cysteine biosynthesis, serine => cysteine (M00021)
  C10-C20 isoprenoid biosynthesis, bacteria (M00364)

## Related pathways
  Glycolysis / Gluconeogenesis; Citrate cycle (TCA cycle); Pentose phosphate pathway; Ascorbate and aldarate metabolism; Mycolic acid biosynthesis; Ubiquinone and other terpenoid-quinone biosynthesis; Arginine biosynthesis; Purine metabolism; Alanine, aspartate and glutamate metabolism; Glycine, serine and threonine metabolism; Monobactam biosynthesis; Cysteine and methionine metabolism; Valine, leucine and isoleucine degradation; Valine, leucine and isoleucine biosynthesis; Lysine biosynthesis; Tryptophan metabolism; Phosphonate and phosphinate metabolism; Cyanoamino acid metabolism; Starch and sucrose metabolism; Streptomycin biosynthesis; Glycerophospholipid metabolism; Glyoxylate and dicarboxylate metabolism; Butanoate metabolism; Riboflavin metabolism; Pantothenate and CoA biosynthesis; Porphyrin metabolism; Terpenoid backbone biosynthesis
